Transport, extracellular in Chlamydomonas reinhardtii
Subsystem of iCre1355_auto (FarukEfe/McMasterU-iGEM-2025-Modelling), a genome-scale metabolic model of Chlamydomonas reinhardtii. It holds 74 reactions and 56 genes.

1. nucleobase transport, fluorouracil (extracellular)
   5-Fluorouracil [extra-organism] ⇌ 5-Fluorouracil [cytosol]
   Genes: Cre10.g433200.t1.2 or Cre10.g442600.t1.2 or Cre10.g442600.t2.1 or Cre10.g442800.t1.1 or Cre06.g305900.t1.1 or Cre11.g467754.t1.1 or Cre18.g748997.t1.1

2. 5-Formyltetrahydrofolate uptake carrier, plasma membrane
   5-Formyltetrahydrofolate [extra-organism] + H+ [extra-organism] ⇌ 5-Formyltetrahydrofolate [cytosol] + H+ [cytosol]
   Genes: Cre01.g007737.t1.1

3. nucleobase transport, 6-mercaptopurine (extracellular)
   6-Mercaptopurine [extra-organism] ⇌ 6-Mercaptopurine [cytosol]
   Genes: Cre10.g433200.t1.2 or Cre10.g442600.t1.2 or Cre10.g442600.t2.1 or Cre10.g442800.t1.1 or Cre06.g305900.t1.1 or Cre11.g467754.t1.1 or Cre18.g748997.t1.1

4. acetate transport in via proton symport
   Acetate [extra-organism] ⇌ Acetate [cytosol]

5. adenine transport via diffusion
   Adenine [extra-organism] ⇌ Adenine [cytosol]

6. acetamide transport, extracellular
   acetamide [extra-organism] ⇌ acetamide [cytosol]

7. allantoin transport via diffusion
   Allantoin [extra-organism] ⇌ Allantoin [cytosol]

8. allantoate transport via diffusion
   Allantoate [extra-organism] ⇌ Allantoate [cytosol]

9. arginine transport, extracellular
   L-Arginine [extra-organism] ⇌ L-Arginine [cytosol]

10. citalopram transport (extracellular)
   Citalopram [extra-organism] ⇌ Citalopram [cytosol]

11. CO2 transport, extracellular
   CO2 [extra-organism] ⇌ CO2 [cytosol]

12. L-glutamine transport via diffusion
   L-Glutamine [extra-organism] ⇌ L-Glutamine [cytosol]

13. glycolate transport via diffusion
   Glycolate [extra-organism] ⇌ Glycolate [cytosol]

14. guanine transport via diffusion
   Guanine [extra-organism] ⇌ Guanine [cytosol]

15. H2O transport, extracellular
   H2O [extra-organism] ⇌ H2O [cytosol]
   Genes: Cre12.g549300.t1.2 or Cre17.g711250.t1.2

16. Amino acid transporter (his-L), extracellular
   L-Histidine [extra-organism] + H+ [extra-organism] ⇌ L-Histidine [cytosol] + H+ [cytosol]
   Genes: Cre01.g041050.t1.1 or Cre01.g041050.t2.1 or Cre07.g329050.t1.2

17. hypoxanthine transport via diffusion
   Hypoxanthine [extra-organism] ⇌ Hypoxanthine [cytosol]

18. L-leucine transport via diffusion
   L-Leucine [extra-organism] ⇌ L-Leucine [cytosol]

19. lidocaine transport (extracellular)
   Lidocaine [extra-organism] ⇌ Lidocaine [cytosol]

20. monoethylglycinexylidide transport (extracellular)
   Monoethylglycinexylidide [extra-organism] ⇌ Monoethylglycinexylidide [cytosol]

21. Divalent cation (Mg2+) transport system, extracellular
   Magnesium [extra-organism] ⇌ Magnesium [cytosol]
   Genes: Cre13.g564650.t1.1

22. ammonia transport, extracellular
   Ammonium [extra-organism] + H+ [extra-organism] ⇌ Ammonium [cytosol] + H+ [cytosol]
   Genes: Cre13.g569850.t1.2 or Cre02.g111050.t1.1 or Cre03.g159254.t1.2 or Cre03.g159254.t2.1 or Cre07.g355650.t1.1 or Cre09.g400750.t1.2 or Cre14.g629920.t1.1 or Cre06.g293051.t1.1 or Cre12.g531000.t1.2 or Cre12.g531000.t2.1

23. nitrite transport, extracellular
   Nitrite [extra-organism] ⇌ Nitrite [cytosol]
   Genes: Cre02.g110800.t1.1 or Cre09.g396000.t1.2 or Cre09.g410800.t1.2

24. nitrate transport, extracellular
   Nitrate [extra-organism] ⇌ Nitrate [cytosol]
   Genes: Cre02.g110800.t1.1 or Cre09.g396000.t1.2 or Cre09.g410800.t1.2

25. O2 transport in via diffusion
   O2 [extra-organism] ⇌ O2 [cytosol]

26. ornithine transport via diffusion
   L-Ornithine [extra-organism] ⇌ L-Ornithine [cytosol]

27. phosphate transport, extracellular
   H+ [extra-organism] + Phosphate [extra-organism] ⇌ H+ [cytosol] + Phosphate [cytosol]
   Genes: Cre16.g686750.t1.2 or Cre16.g686850.t1.2 or Cre02.g075050.t1.2 or Cre16.g686800.t1.2

28. D-ribose transport via diffusion
   D-Ribose [extra-organism] ⇌ D-Ribose [cytosol]

29. Selenite transport via diffusion, cytosol
   Selenite [extra-organism] ⇌ Selenite [cytosol]

30. Sulfate:Na+ symporter, extracellular
   Sulfate [extra-organism] + Sodium [extra-organism] ⇌ Sulfate [cytosol] + Sodium [cytosol]
   Genes: Cre03.g160400.t1.2 and (Cre10.g445050.t1.2 or Cre10.g445000.t1.2 or Cre12.g502600.t1.2)

31. sulfate transport, extracellular
   Sulfate [extra-organism] + H+ [extra-organism] ⇌ Sulfate [cytosol] + H+ [cytosol]
   Genes: Cre17.g723350.t1.2

32. succinate transport via diffusion
   Succinate [extra-organism] ⇌ Succinate [cytosol]

33. nucleobase transport, tegafur (extracellular)
   Tegafur [extra-organism] ⇌ Tegafur [cytosol]
   Genes: Cre10.g433200.t1.2 or Cre10.g442600.t1.2 or Cre10.g442600.t2.1 or Cre10.g442800.t1.1 or Cre06.g305900.t1.1 or Cre11.g467754.t1.1 or Cre18.g748997.t1.1

34. nucleobase transport, thioguanine (extracellular)
   Thioguanine [extra-organism] ⇌ Thioguanine [cytosol]
   Genes: Cre10.g433200.t1.2 or Cre10.g442600.t1.2 or Cre10.g442600.t2.1 or Cre10.g442800.t1.1 or Cre06.g305900.t1.1 or Cre11.g467754.t1.1 or Cre18.g748997.t1.1

35. Thiosulfate transport, extracellular
   Thiosulfate [extra-organism] ⇌ Thiosulfate [cytosol]

36. Urate permease
   Urate [extra-organism] + H+ [extra-organism] ⇌ Urate [cytosol] + H+ [cytosol]
   Genes: Cre10.g433200.t1.2 or Cre10.g433250.t1.2 or Cre10.g442600.t1.2 or Cre10.g442600.t2.1 or Cre10.g442800.t1.1

37. Urea active transporter, extracellular
   Urea [extra-organism] + Sodium [extra-organism] ⇌ Urea [cytosol] + Sodium [cytosol]
   Genes: Cre17.g703800.t1.1 or Cre08.g360200.t1.2 or Cre08.g360250.t1.2

38. Ascorbate:Na+ symporter, extracellular
   Ascorbate [extra-organism] + Sodium [extra-organism] ⇌ Ascorbate [cytosol] + Sodium [cytosol]
   Genes: Cre17.g716800.t1.2

39. Xanthine:Na+ symporter, extracellular
   Xanthine [extra-organism] + Sodium [extra-organism] ⇌ Xanthine [cytosol] + Sodium [cytosol]
   Genes: Cre17.g716800.t1.2

40. Uracil:Na+ symporter, extracellular
   Uracil [extra-organism] + Sodium [extra-organism] ⇌ Uracil [cytosol] + Sodium [cytosol]
   Genes: Cre03.g160400.t1.2

41. Methanol transport via diffusion, mitochondria
   Methanol [mitochondria] ⇌ Methanol [cytosol]

42. Methanol transport via diffusion
   Methanol [extra-organism] ⇌ Methanol [cytosol]

43. Nicotinamide mononucleotide transport
   Nicotinamide mononucleotide [extra-organism] ⇌ Nicotinamide mononucleotide [cytosol]

44. Nicotinamide transport
   Nicotinamide [extra-organism] ⇌ Nicotinamide [cytosol]

45. Thiamine mononucleotide transport
   Thiamine [extra-organism] ⇌ Thiamine [cytosol]

46. Carbon monoxide transport, extracellular
   Carbon monoxide [extra-organism] ⇌ Carbon monoxide [cytosol]

47. D-lactate transport out via proton symport
   H+ [cytosol] + D-Lactate [cytosol] → H+ [extra-organism] + D-Lactate [extra-organism]

48. ethanol transport output via diffusion
   Ethanol [cytosol] → Ethanol [extra-organism]

49. ferrous iron uptake (GTP-dependent), plasma membrane
   Fe2+ [extra-organism] + GTP [cytosol] + H2O [cytosol] → Fe2+ [cytosol] + GDP [cytosol] + Phosphate [cytosol] + H+ [cytosol]
   Genes: Cre16.g681238.t1.1 or Cre03.g172250.t1.1

50. ferric iron uptake, plasma membrane
   Fe3+ [extra-organism] → Fe3+ [cytosol]
   Genes: Cre03.g192050.t1.1 or Cre01.g031500.t1.2

51. ferric iron updtake (oxidizing), plasma membrane, EC 1.16.3.1
   4 Fe2+ [extra-organism] + O2 [extra-organism] + 4 H+ [extra-organism] → 4 Fe3+ [cytosol] + 2 H2O [extra-organism]
   Genes: Cre02.g098350.t1.1

52. formate transport out via proton symport
   Formate [cytosol] + H+ [cytosol] → Formate [extra-organism] + H+ [extra-organism]
   Genes: Cre01.g012050.t1.2 or Cre04.g217915.t1.1 or Cre07.g335600.t1.2

53. hydrogen transport
   H2 [cytosol] → H2 [extra-organism]

54. H+-ATPase
   ATP [cytosol] + H2O [cytosol] → H+ [extra-organism] + ADP [cytosol] + Phosphate [cytosol]
   Genes: Cre10.g459200.t1.2 or Cre03.g164600.t1.2 or Cre03.g165050.t1.2

55. hco3 transport
   H+ [extra-organism] + Bicarbonate [extra-organism] → H+ [cytosol] + Bicarbonate [cytosol]

56. Aminophospholipid translocase (pail18111Z160), extracellular
   1-Phosphatidyl-D-myo-inositol (1-(11Z)-octadecenoyl,2-hexadecanoyl, 18:1(11Z)/16:0) [cytosol] + ATP [cytosol] + H2O [cytosol] → 1-Phosphatidyl-D-myo-inositol (1-(11Z)-octadecenoyl,2-hexadecanoyl, 18:1(11Z)/16:0) [extra-organism] + ADP [cytosol] + Phosphate [cytosol] + H+ [cytosol]
   Genes: Cre12.g536000.t1.2 or Cre12.g536050.t1.2 or Cre16.g656500.t1.1 or Cre16.g656500.t2.1

57. Aminophospholipid translocase (pail1819Z160), extracellular
   1-Phosphatidyl-D-myo-inositol (1-(9Z)-octadecenoyl,2-hexadecanoyl, 18:1(9Z)/16:0) [cytosol] + ATP [cytosol] + H2O [cytosol] → 1-Phosphatidyl-D-myo-inositol (1-(9Z)-octadecenoyl,2-hexadecanoyl, 18:1(9Z)/16:0) [extra-organism] + ADP [cytosol] + Phosphate [cytosol] + H+ [cytosol]
   Genes: Cre12.g536000.t1.2 or Cre12.g536050.t1.2 or Cre16.g656500.t1.1 or Cre16.g656500.t2.1

58. Aminophospholipid translocase (pe1801819Z), extracellular
   phosphatidylethanolamine (18:0/18:1(9Z)) [cytosol] + ATP [cytosol] + H2O [cytosol] → phosphatidylethanolamine (18:0/18:1(9Z)) [extra-organism] + ADP [cytosol] + Phosphate [cytosol] + H+ [cytosol]
   Genes: Cre12.g536000.t1.2 or Cre12.g536050.t1.2 or Cre16.g656500.t1.1 or Cre16.g656500.t2.1

59. Aminophospholipid translocase (pe1801829Z12Z), extracellular
   phosphatidylethanolamine (18:0/18:2(9Z,12Z)) [cytosol] + ATP [cytosol] + H2O [cytosol] → phosphatidylethanolamine (18:0/18:2(9Z,12Z)) [extra-organism] + ADP [cytosol] + Phosphate [cytosol] + H+ [cytosol]
   Genes: Cre12.g536000.t1.2 or Cre12.g536050.t1.2 or Cre16.g656500.t1.1 or Cre16.g656500.t2.1

60. Aminophospholipid translocase (pe1801835Z9Z12Z), extracellular
   phosphatidylethanolamine (18:0/18:3(5Z,9Z,12Z)) [cytosol] + ATP [cytosol] + H2O [cytosol] → phosphatidylethanolamine (18:0/18:3(5Z,9Z,12Z)) [extra-organism] + ADP [cytosol] + Phosphate [cytosol] + H+ [cytosol]
   Genes: Cre12.g536000.t1.2 or Cre12.g536050.t1.2 or Cre16.g656500.t1.1 or Cre16.g656500.t2.1

61. Aminophospholipid translocase (pe1801845Z9Z12Z15Z), extracellular
   phosphatidylethanolamine (18:0/18:4(5Z,9Z,12Z,15Z)) [cytosol] + ATP [cytosol] + H2O [cytosol] → phosphatidylethanolamine (18:0/18:4(5Z,9Z,12Z,15Z)) [extra-organism] + ADP [cytosol] + Phosphate [cytosol] + H+ [cytosol]
   Genes: Cre12.g536000.t1.2 or Cre12.g536050.t1.2 or Cre16.g656500.t1.1 or Cre16.g656500.t2.1

62. Aminophospholipid translocase (pe18111Z1819Z), extracellular
   phosphatidylethanolamine (18:1(11Z)/18:1(9Z)) [cytosol] + ATP [cytosol] + H2O [cytosol] → phosphatidylethanolamine (18:1(11Z)/18:1(9Z)) [extra-organism] + ADP [cytosol] + Phosphate [cytosol] + H+ [cytosol]
   Genes: Cre12.g536000.t1.2 or Cre12.g536050.t1.2 or Cre16.g656500.t1.1 or Cre16.g656500.t2.1

63. Aminophospholipid translocase (pe18111Z1829Z12Z), extracellular
   phosphatidylethanolamine (18:1(11Z)/18:2(9Z,12Z)) [cytosol] + ATP [cytosol] + H2O [cytosol] → phosphatidylethanolamine (18:1(11Z)/18:2(9Z,12Z)) [extra-organism] + ADP [cytosol] + Phosphate [cytosol] + H+ [cytosol]
   Genes: Cre12.g536000.t1.2 or Cre12.g536050.t1.2 or Cre16.g656500.t1.1 or Cre16.g656500.t2.1

64. Aminophospholipid translocase (pe18111Z1835Z9Z12Z), extracellular
   phosphatidylethanolamine (18:1(11Z)/18:3(5Z,9Z,12Z)) [cytosol] + ATP [cytosol] + H2O [cytosol] → phosphatidylethanolamine (18:1(11Z)/18:3(5Z,9Z,12Z)) [extra-organism] + ADP [cytosol] + Phosphate [cytosol] + H+ [cytosol]
   Genes: Cre12.g536000.t1.2 or Cre12.g536050.t1.2 or Cre16.g656500.t1.1 or Cre16.g656500.t2.1

65. Aminophospholipid translocase (pe18111Z1845Z9Z12Z15Z), extracellular
   phosphatidylethanolamine (18:1(11Z)/18:4(5Z,9Z,12Z,15Z)) [cytosol] + ATP [cytosol] + H2O [cytosol] → phosphatidylethanolamine (18:1(11Z)/18:4(5Z,9Z,12Z,15Z)) [extra-organism] + ADP [cytosol] + Phosphate [cytosol] + H+ [cytosol]
   Genes: Cre12.g536000.t1.2 or Cre12.g536050.t1.2 or Cre16.g656500.t1.1 or Cre16.g656500.t2.1

66. Aminophospholipid translocase (pe1819Z1819Z), extracellular
   phosphatidylethanolamine (18:1(9Z)/18:1(9Z)) [cytosol] + ATP [cytosol] + H2O [cytosol] → phosphatidylethanolamine (18:1(9Z)/18:1(9Z)) [extra-organism] + ADP [cytosol] + Phosphate [cytosol] + H+ [cytosol]
   Genes: Cre12.g536000.t1.2 or Cre12.g536050.t1.2 or Cre16.g656500.t1.1 or Cre16.g656500.t2.1

67. Aminophospholipid translocase (pe1819Z1829Z12Z), extracellular
   phosphatidylethanolamine (18:1(9Z)/18:2(9Z,12Z)) [cytosol] + ATP [cytosol] + H2O [cytosol] → phosphatidylethanolamine (18:1(9Z)/18:2(9Z,12Z)) [extra-organism] + ADP [cytosol] + Phosphate [cytosol] + H+ [cytosol]
   Genes: Cre12.g536000.t1.2 or Cre12.g536050.t1.2 or Cre16.g656500.t1.1 or Cre16.g656500.t2.1

68. Aminophospholipid translocase (pe1819Z1835Z9Z12Z), extracellular
   phosphatidylethanolamine (18:1(9Z)/18:3(5Z,9Z,12Z)) [cytosol] + ATP [cytosol] + H2O [cytosol] → phosphatidylethanolamine (18:1(9Z)/18:3(5Z,9Z,12Z)) [extra-organism] + ADP [cytosol] + Phosphate [cytosol] + H+ [cytosol]
   Genes: Cre12.g536000.t1.2 or Cre12.g536050.t1.2 or Cre16.g656500.t1.1 or Cre16.g656500.t2.1

69. Aminophospholipid translocase (pe1819Z1845Z9Z12Z15Z), extracellular
   phosphatidylethanolamine (18:1(9Z)/18:4(5Z,9Z,12Z,15Z)) [cytosol] + ATP [cytosol] + H2O [cytosol] → phosphatidylethanolamine (18:1(9Z)/18:4(5Z,9Z,12Z,15Z)) [extra-organism] + ADP [cytosol] + Phosphate [cytosol] + H+ [cytosol]
   Genes: Cre12.g536000.t1.2 or Cre12.g536050.t1.2 or Cre16.g656500.t1.1 or Cre16.g656500.t2.1

70. Aminophospholipid translocase (pe1829Z12Z1835Z9Z12Z), extracellular
   phosphatidylethanolamine (18:2(9Z,12Z)/18:3(5Z,9Z,12Z)) [cytosol] + ATP [cytosol] + H2O [cytosol] → phosphatidylethanolamine (18:2(9Z,12Z)/18:3(5Z,9Z,12Z)) [extra-organism] + ADP [cytosol] + Phosphate [cytosol] + H+ [cytosol]
   Genes: Cre12.g536000.t1.2 or Cre12.g536050.t1.2 or Cre16.g656500.t1.1 or Cre16.g656500.t2.1

71. Aminophospholipid translocase (pg18111Z160), extracellular
   Phosphatidylglycerol (1-(11Z)-octadecenoyl,2-hexadecanoyl, 18:1(11Z)/16:0) [cytosol] + ATP [cytosol] + H2O [cytosol] → Phosphatidylglycerol (1-(11Z)-octadecenoyl,2-hexadecanoyl, 18:1(11Z)/16:0) [extra-organism] + ADP [cytosol] + Phosphate [cytosol] + H+ [cytosol]
   Genes: Cre12.g536000.t1.2 or Cre12.g536050.t1.2 or Cre16.g656500.t1.1 or Cre16.g656500.t2.1

72. Aminophospholipid translocase (pg1819Z160), extracellular
   Phosphatidylglycerol (1-(9Z)-octadecenoyl,2-hexadecanoyl, 18:1(9Z)/16:0) [cytosol] + ATP [cytosol] + H2O [cytosol] → Phosphatidylglycerol (1-(9Z)-octadecenoyl,2-hexadecanoyl, 18:1(9Z)/16:0) [extra-organism] + ADP [cytosol] + Phosphate [cytosol] + H+ [cytosol]
   Genes: Cre12.g536000.t1.2 or Cre12.g536050.t1.2 or Cre16.g656500.t1.1 or Cre16.g656500.t2.1

73. Aminophospholipid translocase (pgp18111Z160), extracellular
   Phosphatidylglycerophosphate (1-(11Z)-octadecenoyl,2-hexadecanoyl, 18:1(11Z)/16:0) [cytosol] + ATP [cytosol] + H2O [cytosol] → Phosphatidylglycerophosphate (1-(11Z)-octadecenoyl,2-hexadecanoyl, 18:1(11Z)/16:0) [extra-organism] + ADP [cytosol] + Phosphate [cytosol] + H+ [cytosol]
   Genes: Cre12.g536000.t1.2 or Cre12.g536050.t1.2 or Cre16.g656500.t1.1 or Cre16.g656500.t2.1

74. Aminophospholipid translocase (pgp1819Z160), extracellular
   Phosphatidylglycerophosphate (1-(9Z)-octadecenoyl,2-hexadecanoyl, 18:1(9Z)/16:0) [cytosol] + ATP [cytosol] + H2O [cytosol] → Phosphatidylglycerophosphate (1-(9Z)-octadecenoyl,2-hexadecanoyl, 18:1(9Z)/16:0) [extra-organism] + ADP [cytosol] + Phosphate [cytosol] + H+ [cytosol]
   Genes: Cre12.g536000.t1.2 or Cre12.g536050.t1.2 or Cre16.g656500.t1.1 or Cre16.g656500.t2.1

Genes: Cre10.g433200.t1.2, Cre10.g442600.t1.2, Cre10.g442600.t2.1, Cre10.g442800.t1.1, Cre06.g305900.t1.1, Cre11.g467754.t1.1, Cre18.g748997.t1.1, Cre01.g007737.t1.1, Cre12.g549300.t1.2, Cre17.g711250.t1.2, Cre01.g041050.t1.1, Cre01.g041050.t2.1, Cre07.g329050.t1.2, Cre13.g564650.t1.1, Cre13.g569850.t1.2, Cre02.g111050.t1.1, Cre03.g159254.t1.2, Cre03.g159254.t2.1, Cre07.g355650.t1.1, Cre09.g400750.t1.2, Cre14.g629920.t1.1, Cre06.g293051.t1.1, Cre12.g531000.t1.2, Cre12.g531000.t2.1, Cre02.g110800.t1.1, Cre09.g396000.t1.2, Cre09.g410800.t1.2, Cre16.g686750.t1.2, Cre16.g686850.t1.2, Cre02.g075050.t1.2, Cre16.g686800.t1.2, Cre03.g160400.t1.2, Cre10.g445050.t1.2, Cre10.g445000.t1.2, Cre12.g502600.t1.2, Cre17.g723350.t1.2, Cre10.g433250.t1.2, Cre17.g703800.t1.1, Cre08.g360200.t1.2, Cre08.g360250.t1.2, Cre17.g716800.t1.2, Cre16.g681238.t1.1, Cre03.g172250.t1.1, Cre03.g192050.t1.1, Cre01.g031500.t1.2, Cre02.g098350.t1.1, Cre01.g012050.t1.2, Cre04.g217915.t1.1, Cre07.g335600.t1.2, Cre10.g459200.t1.2, Cre03.g164600.t1.2, Cre03.g165050.t1.2, Cre12.g536000.t1.2, Cre12.g536050.t1.2, Cre16.g656500.t1.1, Cre16.g656500.t2.1